A KEGG organism pathway
Organism: Mycobacterium tuberculosis CAS/NITR204 (Prokaryotes > Bacteria > Actinomycetota > Mycobacterium)
The steps and any description are KEGG's general ones. This genome's genes are matched to them by orthology.

Reaction sequence 1 (genes listed for only part of it)
1. L-Aspartate => 4-Phospho-L-aspartate. ATP + L-Aspartate <=> ADP + 4-Phospho-L-aspartate (R00480, EC 2.7.2.4). Catalysed by aspartate kinase: J113_25880.
2. 4-Phospho-L-aspartate => L-Aspartate 4-semialdehyde. Reaction R02291. No gene is listed for this step.
3. L-Aspartate 4-semialdehyde <=> L-Homoserine. Reaction R01773 or R01775. No gene is listed for this step.
4. L-Homoserine => O-Phospho-L-homoserine. ATP + L-Homoserine <=> ADP + O-Phospho-L-homoserine (R01771, EC 2.7.1.39). Catalysed by homoserine kinase: J113_09055.
5. O-Phospho-L-homoserine => L-Threonine. O-Phospho-L-homoserine + H2O <=> L-Threonine + Orthophosphate (R01466, EC 4.2.3.1). Catalysed by threonine synthase: J113_09045.

Reaction sequence 2 (genes listed for only part of it)
1. 3-Phospho-D-glycerate <=> 3-Phosphonooxypyruvate. 3-Phospho-D-glycerate + NAD+ <=> 3-Phosphonooxypyruvate + NADH + H+ (R01513, EC 1.1.1.95). Catalysed by D-3-phosphoglycerate dehydrogenase / 2-oxoglutarate reductase: J113_20865.
2. 3-Phosphonooxypyruvate <=> O-Phospho-L-serine. Reaction R04173. No gene is listed for this step.
3. O-Phospho-L-serine => L-Serine. O-Phospho-L-serine + H2O <=> L-Serine + Orthophosphate (R00582, EC 3.1.3.3). Catalysed by phosphoserine phosphatase: J113_21200.

Further reactions
Glycine <=> L-Serine. 5,10-Methylenetetrahydrofolate + Glycine + H2O <=> Tetrahydrofolate + L-Serine (R00945, EC 2.1.2.1). Catalysed by glycine hydroxymethyltransferase: glyA (J113_00445), glyA (J113_07680).
L-Serine => Pyruvate. L-Serine <=> Pyruvate + Ammonia (R00220, EC 4.3.1.17). Catalysed by L-serine dehydratase: J113_00440.
[Protein]-S8-aminomethyldihydrolipoyllysine + Tetrahydrofolate <=> Dihydrolipoylprotein + 5,10-Methylenetetrahydrofolate + Ammonia (R04125, EC 2.1.2.10). Catalysed by glycine cleavage system T protein (aminomethyltransferase): gcvT (J113_15335).
Glycine => Glyoxylate. Glycine + H2O + Oxygen <=> Glyoxylate + Ammonia + Hydrogen peroxide (R00366, EC 1.4.3.3). Catalysed by D-amino-acid oxidase: J113_13175.
Aminoacetone => Methylglyoxal. Aminoacetone + H2O + Oxygen <=> Methylglyoxal + Ammonia + Hydrogen peroxide (R02529, EC 1.4.3.4). Catalysed by monoamine oxidase: J113_22075.
L-Serine => Phosphatidylserine. CDP-diacylglycerol + L-Serine <=> CMP + Phosphatidylserine (R01800, EC 2.7.8.8). Catalysed by CDP-diacylglycerol---serine O-phosphatidyltransferase: J113_03135.
L-Serine => L-Tryptophan. L-Serine + Indoleglycerol phosphate <=> L-Tryptophan + D-Glyceraldehyde 3-phosphate + H2O (R02722, EC 4.2.1.20). Catalysed by tryptophan synthase alpha chain: trpA (J113_11200); tryptophan synthase beta chain: J113_11195.
D-Glycerate => 2-Phospho-D-glycerate. D-Glycerate + ATP <=> 2-Phospho-D-glycerate + ADP (R08572, EC 2.7.1.165). Catalysed by glycerate 2-kinase: J113_15295.
2-Phospho-D-glycerate <=> 3-Phospho-D-glycerate (R01518, EC 5.4.2.11). Catalysed by 2,3-bisphosphoglycerate-dependent phosphoglycerate mutase: gpmA (J113_03475).

Other genes on the map
J113_12680: glycine cleavage system protein H [K02437]

The pathway described above: Glycine, serine and threonine metabolism - Mycobacterium tuberculosis CAS/NITR204
KEGG pathway mtuc00260
Class: Metabolism > Amino acid metabolism

Serine is derived from 3-phospho-D-glycerate, an intermediate of glycolysis, and glycine is derived from serine. Threonine is an essential amino acid, which animals cannot synthesize. In bacteria and plants, threonine is derived from aspartate.
